One subsystem of Path2Models BMID000000142073, a genome-scale metabolic model of Lactococcus lactis subsp. cremoris (strain NZ9000): 16 reactions and 15 genes.
The model assigns no subsystems; reactions are grouped by the KEGG pathway of their KEGG reaction, so a group may be only a fragment of its pathway. Arrows are two-way because the pipeline did not curate directions.

1. pyruvate:pyruvate acetaldehydetransferase (decarboxylating), EC 2.2.1.6, 4.1.3.18
   H(+) + 2 pyruvate <-> CO(2) + 2-acetyllactate  (intracellular)
   Genes: LLNZ_06595 or LLNZ_06600 or LLNZ_06770

2. 2,3-Dihydroxy-3-methylbutanoate:NADP+ oxidoreductase (isomerizing), EC 1.1.1.86
   H(+) + 2-acetyllactate + NADPH <-> NADP(+) + 2,3-dihydroxy-3-methylbutanoate  (intracellular)
   Genes: LLNZ_06590

3. 2,3-Dihydroxy-3-methylbutanoate hydro-lyase, EC 4.2.1.9
   2,3-dihydroxy-3-methylbutanoate <-> H2O + 3-methyl-2-oxobutanoate  (intracellular)
   Genes: LLNZ_06605

4. L-Valine:2-oxoglutarate aminotransferase, EC 2.6.1.42, 2.6.1.6
   3-methyl-2-oxobutanoate + L-glutamate <-> L-valine zwitterion + 2-oxoglutarate  (intracellular)
   Genes: LLNZ_06080 or LLNZ_00905

5. (R)-Pantoate:NADP+ 2-oxidoreductase, EC 1.1.1.169
   H(+) + NADPH + 2-dehydropantoate <-> NADP(+) + (R)-pantoate  (intracellular)
   Genes: LLNZ_05840

6. N-[(R)-4'-Phosphopantothenoyl]-L-cysteine carboxy-lyase, EC 4.1.1.36
   H(+) + N-[(R)-4-phosphonatopantothenoyl]-L-cysteinate <-> CO(2) + D-pantetheine 4'-phosphate  (intracellular)
   Genes: LLNZ_02795

7. L-aspartate 1-carboxy-lyase (beta-alanine-forming), EC 4.1.1.11, 4.1.1.15
   H(+) + L-aspartate(1-) <-> CO(2) + beta-alanine zwitterion  (intracellular)
   Genes: LLNZ_06070

8. ATP:pantothenate 4'-phosphotransferase, EC 2.7.1.33, 2.7.1.34
   H(+) + D-pantetheine 4'-phosphate + ADP <-> pantetheine + ATP  (intracellular)
   Genes: LLNZ_05470

9. ATP:pantetheine-4'-phosphate adenylyltransferase, EC 2.7.7.3
   H(+) + ATP + D-pantetheine 4'-phosphate <-> diphosphate(3-) + 3'-dephospho-CoA(2-)  (intracellular)
   Genes: LLNZ_12630

10. ATP:dephospho-CoA 3'-phosphotransferase, EC 2.7.1.24
   H(+) + CoA + ADP <-> ATP + 3'-dephospho-CoA(2-)  (intracellular)
   Genes: LLNZ_03255

11. Dephospho-CoA nucleotidohydrolase, EC 3.6.1.9
   H2O + 3'-dephospho-CoA(2-) <-> 2 H(+) + AMP + D-pantetheine 4'-phosphate  (intracellular)
   Genes: LLNZ_12630

12. (R)-4'-Phosphopantothenate:L-cysteine ligase, EC 6.3.2.5
   H(+) + diphosphate(3-) + AMP + N-[(R)-4-phosphonatopantothenoyl]-L-cysteinate <-> ATP + (R)-4'-phosphopantothenate + L-cysteine zwitterion  (intracellular)
   Genes: LLNZ_02800

13. (R)-4'-Phosphopantothenate:L-cysteine ligase, EC 6.3.2.5
   (R)-4'-phosphopantothenate + L-cysteine zwitterion + CTP(3-) <-> H(+) + diphosphate(3-) + CMP + N-[(R)-4-phosphonatopantothenoyl]-L-cysteinate  (intracellular)
   Genes: LLNZ_02800

14. ATP:pantothenate 4'-phosphotransferase, EC 2.7.1.33
   H(+) + N-[(R)-4-phosphonatopantothenoyl]-L-cysteinate + ADP <-> ATP + N-[(R)-pantothenoyl]-L-cysteinate  (intracellular)
   Genes: LLNZ_05470

15. ATP:pantothenate 4'-phosphotransferase, EC 2.7.1.33
   H(+) + (R)-4'-phosphopantothenate + ADP <-> ATP + (R)-pantothenate  (intracellular)
   Genes: LLNZ_05470

16. CoA:apo-[acyl-carrier-protein] pantetheinephosphotransferase, EC 2.7.8.-, 2.7.8.7
   CoA + apo-[acyl-carrier protein] <-> adenosine 3',5'-bisphosphate + holo-[acyl-carrier protein]  (intracellular)
   Genes: LLNZ_08790

Subsystem: Pantothenate and CoA biosynthesis